# DNA replication - Francisella philomiragia subsp. philomiragia ATCC 25015 O#319L
KEGG pathway fpt03030
Organism: Francisella philomiragia subsp. philomiragia ATCC 25015 O#319L (Prokaryotes > Bacteria > other Gammaproteobacteria > Francisella)
The steps and any description are KEGG's general ones. This genome's genes are matched to them by orthology.
Class: Genetic Information Processing > Replication and repair

A complex network of interacting proteins and enzymes is required for DNA replication. Generally, DNA replication follows a multistep enzymatic pathway. At the DNA replication fork, a DNA helicase (DnaB or MCM complex) precedes the DNA synthetic machinery and unwinds the duplex parental DNA in cooperation with the SSB or RPA. On the leading strand, replication occurs continuously in a 5 to 3 direction, whereas on the lagging strand, DNA replication occurs discontinuously by synthesis and joining of short Okazaki fragments. In prokaryotes, the leading strand replication apparatus consists of a DNA polymerase (pol III core), a sliding clamp (beta), and a clamp loader (gamma delta complex). The DNA primase (DnaG) is needed to form RNA primers. Normally, during replication of the lagging-strand DNA template, an RNA primer is removed either by an RNase H or by the 5 to 3 exonuclease activity of DNA pol I, and the DNA ligase joins the Okazaki fragments. In eukaryotes, three DNA polymerases (alpha, delta, and epsilon) have been identified. DNA primase forms a permanent complex with DNA polymerase alpha. PCNA and RFC function as a clamp and a clamp loader. FEN 1 and RNase H1 remove the RNA from the Okazaki fragments and DNA ligase I joins the DNA.

Genes
* dnaQ (BZ13_358): DNA polymerase III, epsilon subunit [K02342; EC 2.7.7.7]
* dnaE (BZ13_1714): DNA polymerase III, alpha subunit [K02337; EC 2.7.7.7]
* dnaX (BZ13_1366): DNA polymerase III, subunit gamma and tau [K02343; EC 2.7.7.7]
* BZ13_1784: hypothetical protein [K02341; EC 2.7.7.7]
* holA (BZ13_1375): DNA polymerase III, delta subunit [K02340; EC 2.7.7.7]
* BZ13_1409: DNA polymerase III chi subunit, HolC family protein [K02339; EC 2.7.7.7]
* dnaN (BZ13_1223): DNA polymerase III, beta subunit [K02338; EC 2.7.7.7]
* dnaB (BZ13_307): replicative DNA helicase [K02314; EC 5.6.2.3]
* dnaG (BZ13_291): DNA primase [K02316; EC 2.7.7.101]
* ssb (BZ13_1324): single-stranded DNA-binding family protein [K03111]
* BZ13_464: RNase H family protein [K03469; EC 3.1.26.4]
* BZ13_600: ribonuclease HII family protein [K03470; EC 3.1.26.4]
* polA (BZ13_1024): DNA polymerase I [K02335; EC 2.7.7.7]
* ligA (BZ13_660): DNA ligase, NAD-dependent [K01972; EC 6.5.1.2]
